One subsystem of Model Exported from COBRA Toolbox (emilpaulitz/PCM), a genome-scale metabolic model of an organism or community that the file does not name: 9 reactions and 15 genes.

1. 2-(Nomega-L-arginino)succinate arginine-lyase (fumarate-forming), EC 4.3.2.1
   N-(L-Arginino)succinate ⇌ L-Arginine + 2 H+, proton + Fumarate  (chloroplast)
   Genes: lcl_NC_044374.1_prot_XP_030500894.1_664

2. N2-Acetyl-L-ornithine:2-oxoglutarate aminotransferase, EC 2.6.1.11
   alpha-Ketoglutarate, 2-Oxoglutarate + H+, proton + N-Acetylornithine ⇌ Glutamate + N-Acetyl-L-glutamate 5-semialdehyde  (chloroplast)
   Genes: LOC115704142

3. Gln synthetase, EC 6.3.1.2
   Adenosine 5-triphosphate + Ammonia + Glutamate → Adenosine 5-diphosphate + Orthophosphate + Glutamine + H+, proton  (chloroplast)
   Genes: LOC115722196 or lcl_NC_044374.1_prot_XP_030500358.1_1374 or lcl_NC_044376.1_prot_XP_030507192.1_923

4. ATP:N-acetyl-L-glutamate 5-phosphotransferase, EC 2.7.2.8
   Adenosine 5-triphosphate + H+, proton + N-Acetyl-L-glutamate ⇌ Adenosine 5-diphosphate + N-Acetyl-L-glutamate 5-phosphate  (chloroplast)
   Genes: LOC115710723

5. N-acetyl-L-glutamate-5-semialdehyde:NADP+ 5-oxidoreductase (phosphrylating), EC 1.2.1.38
   NADP+ + Orthophosphate + H+, proton + N-Acetyl-L-glutamate 5-semialdehyde ⇌ NADPH + N-Acetyl-L-glutamate 5-phosphate  (chloroplast)

6. CBP synthase, EC 6.3.5.5
   H2O, water + 2 Adenosine 5-triphosphate + Glutamine + Bicarbonate → 2 Adenosine 5-diphosphate + Orthophosphate + Glutamate + 2 H+, proton + Carbamoyl phosphate  (chloroplast)
   Genes: lcl_NC_044378.1_prot_XP_030479874.1_7 and At3g27740

7. acetyl-CoA:L-glutamate N-acetyltransferase, EC 2.3.1.1
   [FA0705] CoA 2:0 [Acetyl coenzyme A] + Glutamate + H+, proton ⇌ CoA + N-Acetyl-L-glutamate  (chloroplast)
   Genes: LOC115713575

8. Carbamoyl-phosphate:L-ornithine carbamoyltransferase, EC 2.1.3.3
   L-Ornithine + Carbamoyl phosphate ⇌ Orthophosphate + L-Citrulline  (chloroplast)
   Genes: LOC115725297 or lcl_NC_044377.1_prot_XP_030510621.1_1592 or lcl_NC_044377.1_prot_XP_030510622.1_1593

9. L-Citrulline:L-aspartate ligase (AMP-forming), EC 6.3.4.5
   Adenosine 5-triphosphate + Aspartate + L-Citrulline → Diphosphate, Pyrophosphate + Adenosine 5-monophosphate + N-(L-Arginino)succinate  (chloroplast)
   Genes: LOC115699651 or lcl_NC_044372.1_prot_XP_030495480.1_843 or lcl_NC_044379.1_prot_XP_030483019.1_839

Genes: lcl_NC_044374.1_prot_XP_030500894.1_664, LOC115725297, lcl_NC_044377.1_prot_XP_030510621.1_1592, lcl_NC_044377.1_prot_XP_030510622.1_1593, LOC115699651, lcl_NC_044372.1_prot_XP_030495480.1_843, lcl_NC_044379.1_prot_XP_030483019.1_839, LOC115704142, LOC115710723, lcl_NC_044378.1_prot_XP_030479874.1_7, At3g27740, LOC115722196, lcl_NC_044374.1_prot_XP_030500358.1_1374, lcl_NC_044376.1_prot_XP_030507192.1_923, LOC115713575

Subsystem: MetaCyc:L-arginine biosynthesis II (acetyl cycle)